One subsystem of MIT1002_union_SEED_model (C-CoMP-STC/GEM-mit1002), a genome-scale metabolic model of Alteromonas macleodii: 19 reactions and 12 genes.
The model file names no subsystems; reactions are grouped by the subsystem or pathway that their identifiers have in BiGG, VMH, KEGG or MetaCyc, so a group may be only a fragment of its pathway.

1. 1 1 dichloroethylene epoxide glutathione S chloroepoxyethyltransferase 2 S glutathionylacetyl chloride forming, EC 2.5.1.18
   GSH + 2,2-Dichlorooxirane ⇌ H+ + Cl- + 2-(S-Glutathionyl)acetyl chloride  (cytosol_0)
   Genes: MIT1002_04110 or MIT1002_03068 or MIT1002_01715 or MIT1002_00147 or MIT1002_03774 or MIT1002_02102

2. chloroacetyl chloride glutathione S chloroacetyltransferase, EC 2.5.1.18
   GSH + Chloroacetyl chloride ⇌ H+ + Cl- + S-(2-Chloroacetyl)glutathione  (cytosol_0)
   Genes: MIT1002_00147 or MIT1002_01715 or MIT1002_03068 or MIT1002_04110 or MIT1002_02102 or MIT1002_03774

3. 2 S glutathionylacetyl chloride glutathione 2 S glutathionylacetyltransferase, EC 2.5.1.18
   GSH + 2-(S-Glutathionyl)acetyl chloride ⇌ H+ + Cl- + 2-(S-Glutathionyl)acetyl glutathione  (cytosol_0)
   Genes: MIT1002_01715 or MIT1002_00147 or MIT1002_04110 or MIT1002_03068 or MIT1002_03774 or MIT1002_02102

4. trichloroethene glutathione S 1 2 dichlorovinyltransferase, EC 2.5.1.18
   GSH + TCE ⇌ H+ + Cl- + DCVG  (cytosol_0)
   Genes: MIT1002_04110 or MIT1002_03068 or MIT1002_00147 or MIT1002_01715 or MIT1002_03774 or MIT1002_02102

5. 1R glutathionyl 2R hydroxy 1 2 dihydronaphthalene glutathione lyase epoxide forming, EC 2.5.1.18
   GSH + (1S,2R)-Naphthalene epoxide ⇌ (1R)-Glutathionyl-(2R)-hydroxy-1,2-dihydronaphthalene  (cytosol_0)
   Genes: MIT1002_04110 or MIT1002_03068 or MIT1002_00147 or MIT1002_01715 or MIT1002_02102 or MIT1002_03774

6. 1 nitro 7 hydroxy 8 glutathionyl 7 8 dihydronaphthalene glutathione lyase epoxide forming, EC 2.5.1.18
   GSH + 1-Nitronaphthalene-7,8-oxide ⇌ 1-Nitro-7-hydroxy-8-glutathionyl-7,8-dihydronaphthalene  (cytosol_0)
   Genes: MIT1002_03774 or MIT1002_02102 or MIT1002_03068 or MIT1002_04110 or MIT1002_01715 or MIT1002_00147

7. 1 2 dibromoethane glutathione ethylenetransferase episulfonium forming, EC 2.5.1.18
   GSH + 1,2-Dibromoethane ⇌ H+ + 2 HBr + Glutathione episulfonium ion  (cytosol_0)
   Genes: MIT1002_01715 or MIT1002_00147 or MIT1002_04110 or MIT1002_03068 or MIT1002_02102 or MIT1002_03774

8. 2 bromoacetaldehyde glutathione S formylmethyltransferase, EC 2.5.1.18
   GSH + 2-Bromoacetaldehyde ⇌ H+ + HBr + S-(Formylmethyl)glutathione  (cytosol_0)
   Genes: MIT1002_03774 or MIT1002_02102 or MIT1002_04110 or MIT1002_03068 or MIT1002_01715 or MIT1002_00147

9. 1 nitro 7 glutathionyl 8 hydroxy 7 8 dihydronaphthalene glutathione lyase epoxide forming, EC 2.5.1.18
   GSH + 1-Nitronaphthalene-7,8-oxide ⇌ 1-Nitro-7-glutathionyl-8-hydroxy-7,8-dihydronaphthalene  (cytosol_0)
   Genes: MIT1002_00147 or MIT1002_01715 or MIT1002_03068 or MIT1002_04110 or MIT1002_02102 or MIT1002_03774

10. 1R hydroxy 2R glutathionyl 1 2 dihydronaphthalene glutathione lyase epoxide forming, EC 2.5.1.18
   GSH + (1R,2S)-Naphthalene epoxide ⇌ (1R)-Hydroxy-(2R)-glutathionyl-1,2-dihydronaphthalene  (cytosol_0)
   Genes: MIT1002_03774 or MIT1002_02102 or MIT1002_00147 or MIT1002_01715 or MIT1002_03068 or MIT1002_04110

11. 1 nitro 5 hydroxy 6 glutathionyl 5 6 dihydronaphthalene glutathione lyase epoxide forming, EC 2.5.1.18
   GSH + 1-Nitronaphthalene-5,6-oxide ⇌ 1-Nitro-5-hydroxy-6-glutathionyl-5,6-dihydronaphthalene  (cytosol_0)
   Genes: MIT1002_04110 or MIT1002_03068 or MIT1002_00147 or MIT1002_01715 or MIT1002_02102 or MIT1002_03774

12. S 2 2 dichloro 1 hydroxyethyl glutathione 2 2 dichloroacetaldehyde lyase glutathione forming, EC 2.5.1.18
   GSH + 2,2-Dichloroacetaldehyde ⇌ S-(2,2-Dichloro-1-hydroxy)ethyl glutathione  (cytosol_0)
   Genes: MIT1002_02102 or MIT1002_03774 or MIT1002_03068 or MIT1002_04110 or MIT1002_01715 or MIT1002_00147

13. 1 nitro 5 glutathionyl 6 hydroxy 5 6 dihydronaphthalene glutathione lyase epoxide forming, EC 2.5.1.18
   GSH + 1-Nitronaphthalene-5,6-oxide ⇌ 1-Nitro-5-glutathionyl-6-hydroxy-5,6-dihydronaphthalene  (cytosol_0)
   Genes: MIT1002_03068 or MIT1002_04110 or MIT1002_01715 or MIT1002_00147 or MIT1002_02102 or MIT1002_03774

14. 3 4 dihydro 3 hydroxy 4 S glutathionyl bromobenzene glutathione lyase epoxide forming, EC 2.5.1.18
   GSH + Bromobenzene-3,4-oxide ⇌ 3,4-Dihydro-3-hydroxy-4-S-glutathionyl bromobenzene  (cytosol_0)
   Genes: MIT1002_00147 or MIT1002_01715 or MIT1002_03068 or MIT1002_04110 or MIT1002_03774 or MIT1002_02102

15. 1S hydroxy 2S glutathionyl 1 2 dihydronaphthalene glutathione lyase epoxide forming, EC 2.5.1.18
   GSH + (1S,2R)-Naphthalene epoxide ⇌ (1S)-Hydroxy-(2S)-glutathionyl-1,2-dihydronaphthalene  (cytosol_0)
   Genes: MIT1002_03774 or MIT1002_02102 or MIT1002_01715 or MIT1002_00147 or MIT1002_03068 or MIT1002_04110

16. Trichloroethanol:NAD+ oxidoreductase, EC 1.1.1.1
   NADH + H+ + Chloral hydrate ⇌ H2O + NAD + Trichloroethanol  (cytosol_0)
   Genes: MIT1002_03255 or MIT1002_00636 or MIT1002_00371 or MIT1002_03089 or MIT1002_01447 or MIT1002_02315

17. 7 8 dihydro 7 hydroxy 8 S glutathionyl benzoapyrene hydrolase, EC 2.5.1.18
   GSH + Benzo[a]pyrene-7,8-diol ⇌ H2O + 7,8-Dihydro-7-hydroxy-8-S-glutathionyl-benzo[a]pyrene  (cytosol_0)
   Genes: MIT1002_00147 or MIT1002_01715 or MIT1002_04110 or MIT1002_03068 or MIT1002_02102 or MIT1002_03774

18. 2 3 dihydro 2 S glutathionyl 3 hydroxy bromobenzene glutathione lyase epoxide forming, EC 2.5.1.18
   GSH + Bromobenzene-2,3-oxide ⇌ 2,3-Dihydro-2-S-glutathionyl-3-hydroxy bromobenzene  (cytosol_0)
   Genes: MIT1002_01715 or MIT1002_00147 or MIT1002_03068 or MIT1002_04110 or MIT1002_02102 or MIT1002_03774

19. 4 5 dihydro 4 hydroxy 5 S glutathionyl benzoapyrene glutathione lyase epoxide forming, EC 2.5.1.18
   GSH + Benzo[a]pyrene-4,5-oxide ⇌ 4,5-Dihydro-4-hydroxy-5-S-glutathionyl-benzo[a]pyrene  (cytosol_0)
   Genes: MIT1002_04110 or MIT1002_03068 or MIT1002_01715 or MIT1002_00147 or MIT1002_02102 or MIT1002_03774

Subsystem: Metabolism of xenobiotics by cytochrome P450